EMBL GEMs Corynebacterium argentoratense DSM 44202: Cysteine Metabolism
Organism: Corynebacterium argentoratense DSM 44202
6 reactions and 6 genes.
The model file names no subsystems; reactions are grouped by the subsystem or pathway that their identifiers have in BiGG, VMH, KEGG or MetaCyc, so a group may be only a fragment of its pathway.

1. Alanyl aminopeptidase (cys-gly) (AMPTASECG), EC 3.4.13.18
   Cys-Gly + H2O -> L-Cysteine + Glycine  (cytosol)
   Genes: CARG_RS06690 [WP_020976655_1] or pepN [WP_021012033_1]

2. 3',5'-bisphosphate nucleotidase (BPNT), EC 3.1.3.7
   H2O + Adenosine 3',5'-bisphosphate -> AMP + Phosphate  (cytosol)
   Genes: CARG_RS02655 [WP_020975848_1]

3. Sulfate adenyltransferase (SADT2), EC 2.7.7.4
   ATP + GTP + H2O + Sulfate -> Adenosine 5'-phosphosulfate + GDP + Phosphate + Diphosphate  (cytosol)
   Genes: tuf [WP_020975565_1]

4. Adenylyl-sulfate kinase (ADSK), EC 2.7.1.25
   Adenosine 5'-phosphosulfate + ATP -> ADP + H+ + 3'-Phosphoadenylyl sulfate  (cytosol)

5. Serine O-acetyltransferase (SERAT), EC 2.3.1.30
   Acetyl-CoA + L-Serine <-> O-Acetyl-L-serine + Coenzyme A  (cytosol)
   Genes: epsC [WP_021012161_1]

6. Cysteine synthase (CYSS), EC 2.5.1.65
   O-Acetyl-L-serine + Hydrogen sulfide -> Acetate + L-Cysteine + H+  (cytosol)
   Genes: cysK [WP_021012162_1]

Genes: CARG_RS06690, pepN, CARG_RS02655, cysK, tuf, epsC